One subsystem of AGORA2 Streptococcus pneumoniae Hungary19A 6, a genome-scale metabolic model of Streptococcus pneumoniae Hungary19A 6, version 2.01: 15 reactions and 20 genes.

1. acetaldehyde dehydrogenase (acetylating), EC 1.2.1.10
   Acetaldehyde + CoA + NAD+ <=> Acetyl-CoA + H+ + NADH  (cytosol)
   Genes: SPH_RS10680

2. Acetyl-CoA:carbon-dioxide ligase (ADP-forming), EC 6.4.1.2
   Acetyl-CoA + Carboxybiotin-carboxyl-carrier protein => Holocarboxylase (biotin covalent bound to Lys residue of apoC) + Malonyl-CoA  (cytosol)
   Genes: SPH_RS02605 and SPH_RS02610

3. phosphotransacetylase, EC 2.3.1.8
   Acetyl-CoA + phosphate <=> Acetyl phosphate + CoA  (cytosol)
   Genes: SPH_RS05780

4. acetate kinase, EC 2.7.2.1
   Acetate + ATP <=> Acetyl phosphate + ADP  (cytosol)
   Genes: SPH_RS10765

5. alcohol dehydrogenase (glycerol), EC 1.1.1.1
   D-Glyceraldehyde + H+ + NADH <=> Glycerol + NAD+  (cytosol)
   Genes: SPH_RS10680 or SPH_RS01955 or SPH_RS09625

6. Lactaldehyde Dehydrogenase, EC 1.2.1.22
   H2O + (S)-lactaldehyde + NAD+ => 2 H+ + L-lactate + NADH  (cytosol)
   Genes: SPH_RS11510

7. L-Lactate dehydrogenase, irreversible
   2 Ferricytochrome c + L-lactate => 2 Ferrocytochrome C + 2 H+ + Pyruvate  (cytosol)
   Genes: SPH_RS06470

8. pyruvate formate lyase, EC 2.3.1.54
   CoA + Pyruvate => Acetyl-CoA + Formate  (cytosol)
   Genes: (SPH_RS02755 or SPH_RS01785) or (SPH_RS01755 or SPH_RS10360)

9. pyruvate oxidase, EC 1.2.3.3
   H+ + O2 + phosphate + Pyruvate => Acetyl phosphate + CO2 + Hydrogen peroxide  (cytosol)
   Genes: SPH_RS03950

10. L-Lactate dehydrogenase (ubiquinone), EC 1.1.2.3
   L-lactate + Ubiquinone-8 => Pyruvate + Ubiquinol-8  (cytosol)
   Genes: SPH_RS06470

11. L-Lactate dehydrogenase (menaquinone), EC 1.1.2.3
   L-lactate + Menaquinone 8 => Menaquinol 8 + Pyruvate  (cytosol)
   Genes: SPH_RS06470

12. phosphoenolpyruvate carboxylase, reversible, EC 4.1.1.31
   H+ + Oxaloacetate + phosphate <=> CO2 + H2O + Phosphoenolpyruvate  (cytosol)
   Genes: SPH_RS05610

13. Dihydroxyacetone phosphotransferase, EC 2.7.1.121
   glycerone + Phosphoenolpyruvate => Dihydroxyacetone phosphate + Pyruvate  (cytosol)
   Genes: SPH_RS06245 or SPH_RS06245 or SPH_RS06250 or SPH_RS06255

14. Hydroxyacylglutathione Hydrolase, EC 3.1.2.6
   H2O + (R)-S-lactoylglutathionate(1-) => Reduced glutathione + H+ + D-lactate  (cytosol)
   Genes: SPH_RS08540

15. Lactoylglutathione Lyase, EC 4.4.1.5
   Reduced glutathione + methylglyoxal => (R)-S-lactoylglutathionate(1-)  (cytosol)
   Genes: SPH_RS05145

Subsystem: Pyruvate metabolism